Organism: Saccharomyces cerevisiae
Category: Metabolic

Reactions and transport:
1. Hydrogen Ion + Glycerone phosphate + NADPH => NADP + Glycerol 3-phosphate
2. (2E)-Hexadecenoyl-CoA + Glycerol 3-phosphate => Coenzyme A + 1-palmitoylglycerol 3-phosphate; enzyme: Glycerol-3-phosphate O-acyltransferase (GPT2, SCT1)
3. Palmityl-CoA + 1-palmitoylglycerol 3-phosphate => Coenzyme A + PA(14:0/15:0); enzyme: oleoyl-CoA: lysophosphatidate acyltransferase (LOA1, ALE1, TGL4, SLC1, TGL5)
4. Transport: PA(14:0/15:0) [Mitochondrial Outer Membrane] => PA(14:0/15:0) [Inner Membrane]; transporter: Ups1/Mdm35p heterodimer (UPS1, MDM35)
5. Transport: PA(14:0/15:0) [Endoplasmic Reticulum] => PA(14:0/15:0) [Mitochondrial Outer Membrane]; transporter: ERMES COMPLEX (MMM1, MDM12, MDM10, MDM34)
6. Cytidine triphosphate + PA(14:0/15:0) + Hydrogen Ion => CDP-DG(14:0/15:0) + Pyrophosphate; enzyme: Phosphatidate cytidylyltransferase (CDS1, TAM41); EC 2.7.7.41
7. CDP-DG(14:0/15:0) + Glycerol 3-phosphate => Cytidine monophosphate + Hydrogen Ion + PGP(14:0/15:0); enzyme: CDP-diacylglycerol--glycerol-3-phosphate 3-phosphatidyltransferase (PGS1); EC 2.7.8.5
8. Water + PGP(14:0/15:0) => PG(14:0/15:0) + Phosphate; enzyme: Phosphatidylglycerophosphatase GEP4, mitochondrial (GEP4); EC 3.1.3.27
9. PG(14:0/15:0) + CDP-DG(15:1(9Z)/22:0) => Cytidine monophosphate + Hydrogen Ion + CL(14:0/15:0/15:1(9Z)/22:0); enzyme: Cardiolipin synthase (CMP-forming) (CRD1); EC 2.7.8.41
10. CL(14:0/15:0/15:1(9Z)/22:0) => CL(14:0/15:0/15:1(9Z)/22:0) (the change is not specified)
11. CL(14:0/15:0/15:1(9Z)/22:0) => 1-MLCL(0:0/14:0/15:0/15:1(9Z)); enzyme: lipase Cldp1 (CENPK1137D_3078)
12. 1-MLCL(0:0/14:0/15:0/15:1(9Z)) => 2-MLCL(14:0/15:0/15:1(9Z)/0:0)
13. 2-MLCL(14:0/15:0/15:1(9Z)/0:0) => 2-MLCL(14:0/15:0/15:1(9Z)/0:0) (the change is not specified)
14. 2-MLCL(14:0/15:0/15:1(9Z)/0:0) => CL(14:0/15:0/15:1(9Z)/22:0); enzyme: transacylase Taz1p (CENPK1137D_1833)

Proteins:
Glycerol-3-phosphate O-acyltransferase 2 (GPT2, P36148); Glycerol-3-phosphate O-acyltransferase 1 (SCT1, P32784); acyl-CoA:lyso-phospholipid acyltransferase (ALE1, Q08548); Probable 1-acyl-sn-glycerol-3-phosphate acyltransferase (SLC1, P33333); Lipase 4 (TGL4, P36165); Lysophosphatidic acid:oleoyl-CoA acyltransferase 1 (LOA1, Q06508); Lipase 5 (TGL5, Q12043); CDP-diacylglycerol--glycerol-3-phosphate 3-phosphatidyltransferase (PGS1, P25578); Phosphatidate cytidylyltransferase, mitochondrial (TAM41, P53230); Phosphatidylglycerophosphatase GEP4, mitochondrial (GEP4, P38812); Protein UPS1, mitochondrial (UPS1, Q05776); Mitochondrial distribution and morphology protein 34 (MDM34, P53083); Phosphatidate cytidylyltransferase (CDS1, P38221); Mitochondrial distribution and morphology protein 35 (MDM35, O60200); Maintenance of mitochondrial morphology protein 1 (MMM1, P41800); Mitochondrial distribution and morphology protein 10 (MDM10, P18409); Mitochondrial distribution and morphology protein 12 (MDM12, Q92328); Cardiolipin synthase (CMP-forming) (CRD1, Q07560); lipase Cldp1 (CENPK1137D_3078, N1P9W4); transacylase Taz1p (CENPK1137D_1833, N1NWI7)

Metabolites:
(2E)-Hexadecenoyl-CoA; 1-MLCL(0:0/14:0/15:0/15:1(9Z)); 1-palmitoylglycerol 3-phosphate; 2-MLCL(14:0/15:0/15:1(9Z)/0:0); CDP-DG(14:0/15:0); CDP-DG(15:1(9Z)/22:0); CL(14:0/15:0/15:1(9Z)/22:0); Coenzyme A; Cytidine monophosphate; Cytidine triphosphate; Glycerol 3-phosphate; Glycerone phosphate; Hydrogen Ion; NADP; NADPH; PA(14:0/15:0); PG(14:0/15:0); PGP(14:0/15:0); Palmityl-CoA; Phosphate; Pyrophosphate; Water

Summary:
The biosynthesis of cardiolipin (CL) begins in the endoplasmic reticulum. Glycerone phosphate interacts with an NADPH resulting in the release of NADP and glycerol 3-phosphate. Glycerol 3-phosphate reacts with glycerol-3-phosphate O-acyltransferase resulting in the release of 1-acyl-sn-glycerol 3-phosphate (lysophosphatidic acid or LysoPA). The resulting compound reacts with an acyl-CoA via lysophosphatidate acyltransferase, resulting in the release of a phosphatidic acid (PA or 1,2-diacyl-sn-glycerol 3-phosphate). Phosphatidic acid is transported to the mitochondrial outer membrane. Once in, it gets transported into the mitochondrial inner membrane. The phosphatidic acid reacts with cytidine triphosphate through a phosphatidate cytidyltransferase resulting in the release of a CDP-diacylglycerol (CDP-DG). The resulting compound reacts with a glycerol 3-phosphate through a CDP-diacylglycerol-glycerol-3-phosphate 3-phosphatidyltransferase resulting in the release of cytidine monophosphate and phosphatidylglycerophosphate (PGP). PGP reacts with phosphatidylglycerophosphatase GEP4 resulting in the release of phosphatidylglycerol (PG). PG reacts with a CDP-DG through a cardiolipin synthase resulting in the release of CL and cytidine monophosphate. Cardiolipin remodelling begins with the removal of an acyl chain to form 1-monolysocardiolipin (1-MLCL) via the lipase Cld1p. This is followed by the enzyme Taz1p transferring an acyl chain from a phospholipid (e.g. phosphatidylcholine) to reform cardiolipin.

Pathway: Cardiolipin Biosynthesis CL(14:0/15:0/15:1(9Z)/22:0) (SMP0007866, PW008724)